Nitrogen metabolism in Gardnerella vaginalis
Subsystem of 2702.151 (emmamglass/bacterialvaginosis_interactions), a genome-scale metabolic model of Gardnerella vaginalis. It holds 3 reactions and 5 genes.
The model file names no subsystems; reactions are grouped by the subsystem or pathway that their identifiers have in BiGG, VMH, KEGG or MetaCyc, so a group may be only a fragment of its pathway.
Identifiers like gva:HMPREF0424_0918 are KEGG genes, often of other species, which seem to stand in for this genome's matching genes.

- Carbamate + ATP <-> ADP + Carbamoylphosphate in the cytosol. ATP:carbamate phosphotransferase (EC 2.7.2.2), encoded by haxi:HAALTHF_04080n or gva:HMPREF0424_0918 or gva:HMPREF0424_0917.
- Nitrite + 3 NADH + 4 H+ -> NH4OH + H2O + 3 NAD in the cytosol. ammonium-hydroxide:NADP+ oxidoreductase (EC 1.7.1.4), encoded by mah:MEALZ_2286.
- N2 + 16 H2O + 16 ATP + 8 Reducedferredoxin <-> H2 + 16 ADP + 16 Phosphate + 2 NH3 + 6 H+ + 8 Oxidizedferredoxin in the cytosol. reduced ferredoxin:dinitrogen oxidoreductase (ATP-hydrolysing) (EC 1.18.6.1), encoded by mdv:C5Q96_04625.

Genes: haxi:HAALTHF_04080n, gva:HMPREF0424_0918, gva:HMPREF0424_0917, mah:MEALZ_2286, mdv:C5Q96_04625